Fructose and mannose metabolism in Saccharomyces cerevisiae S288C
Subsystem of The Consensus Genome-Scale Metabolic Model of Yeast (hongzhonglu/digital_cell_course), a genome-scale metabolic model of Saccharomyces cerevisiae S288C. It holds 5 reactions and 5 genes.

1. mannose-1-phosphate guanylyltransferase, EC 2.7.7.13
   D-mannose 1-phosphate + GTP + H+ -> diphosphate + GDP-alpha-D-mannose  (cytoplasm)
   Genes: PSA1 [YDL055C]

2. phosphomannomutase, EC 5.4.2.8
   D-mannose 1-phosphate <-> D-mannose 6-phosphate  (cytoplasm)
   Genes: SEC53 [YFL045C]

3. mannose-6-phosphate isomerase, EC 5.3.1.8
   D-mannose 6-phosphate <-> D-fructose 6-phosphate  (cytoplasm)
   Genes: PMI40 [YER003C]
   Note: alternative MetaNetX ID MNXR124423 (PR #220)

4. fructose-1-phosphate kinase
   ATP + D-fructose 1-phosphate -> ADP + D-fructose 1,6-bisphosphate + H+  (cytoplasm)

5. D-glyceraldehyde kinase, EC 2.7.1.28
   ATP + D-glyceraldehyde -> ADP + glyceraldehyde 3-phosphate + H+  (cytoplasm)
   Genes: DAK1 [YML070W] or DAK2 [YFL053W]
   Note: New rxns from databases curation (PR #304)

Genes: PSA1, PMI40, SEC53, DAK1, DAK2